One subsystem of 85962.8 (emmamglass/PATHGENN), a genome-scale metabolic model of Helicobacter pylori 26695: 19 reactions and 25 genes.
The model file names no subsystems; reactions are grouped by the subsystem or pathway that their identifiers have in BiGG, VMH, KEGG or MetaCyc, so a group may be only a fragment of its pathway.
Identifiers like aae:aq_2114 are KEGG genes, often of other species, which seem to stand in for this genome's matching genes.

1. 5-Methylthio-5-deoxy-D-ribose-1-phosphate ketol-isomerase, EC 5.3.1.23
   methylthioribose-1-phosphate <-> methylthioribulose-1-phosphate  (cytosol)
   Genes: aae:aq_2114

2. Serine Acetyltransferase, EC 2.3.1.30
   Acetyl-CoA + L-Serine <-> O-Acetyl-L-serine + CoA  (cytosol)
   Genes: hpy:HP1210

3. Cysteine Synthase, EC 2.5.1.47, 2.5.1.65
   H2S + O-Acetyl-L-serine -> Acetate + L-Cysteine  (cytosol)
   Genes: hpy:HP0107

4. CGT, EC 2.6.1.1, 2.6.1.3
   Mercaptopyruvate + L-Glutamate <-> 2-Oxoglutarate + L-Cysteine  (cytosol)
   Genes: hpy:HP0672

5. 2-keto-4-methylthiobutyrate transamination, EC 2.6.1.5, 2.6.1.57
   4-methylthio 2-oxobutyrate + L-Glutamate <-> 2-Oxoglutarate + L-Methionine  (cytosol)
   Genes: mdv:C5Q96_00430

6. L-Cysteate:2-oxoglutarate aminotransferase, EC 2.6.1.1
   L-Cysteate + 2-Oxoglutarate <-> 3-Sulfopyruvate + L-Glutamate  (cytosol)
   Genes: hpy:HP0672

7. 3-Sulfino-L-Alanine:2-Oxoglutarate Aminotransferase, EC 2.6.1.1
   3-Sulfinoalanine + 2-Oxoglutarate <-> 3-Sulfinopyruvate + L-Glutamate  (cytosol)
   Genes: hpy:HP0672

8. 5-Methyltetrahydrofolate:L-homocysteine S-methyltransferase, EC 2.1.1.13
   Homocysteine + 5-Methyltetrahydrofolate <-> L-Methionine + Tetrahydrofolate  (cytosol)
   Genes: daa:AKL17_2636

9. Methionine Adenosyltransferase, EC 2.5.1.6
   H2O + ATP + L-Methionine -> Phosphate + PPi + S-Adenosyl-L-methionine + H+  (cytosol)
   Genes: hpy:HP0197

10. DNA (cytosine-5-)-methyltransferase, EC 2.1.1.37
   S-Adenosyl-L-methionine + DNA cytosine <-> S-Adenosyl-homocysteine + DNA 5-methylcytosine + H+  (cytosol)
   Genes: hpy:HP0054 or ank:AnaeK_3948 or sgq:SGLAD_v1c04160 or hpy:HP1121 or leq:BCB68_09495 or hpy:HP0051 or heo:C694_02485 or hey:MWE_0082 or cis:CINS_0044 or mbh:MMB_0688 or hcn:HPB14_00245 or hhp:HPSH112_02575 or gle:CJD39_08640

11. S-Adenosyl-L-homocysteine homocysteinylribohydrolase, EC 3.2.2.9
   H2O + S-Adenosyl-homocysteine <-> S-Ribosylhomocysteine + Adenine  (cytosol)
   Genes: hpy:HP0089

12. 5'-methylthioadenosine nucleosidase, EC 3.2.2.16, 3.2.2.9
   H2O + 5-Methylthioadenosine <-> 5-Methylthio-D-ribose + Adenine  (cytosol)
   Genes: hpy:HP0089

13. S-(5-deoxy-D-ribos-5-yl)-L-homocysteine homocysteine-lyase[(4S)-4,5-dihydroxypentan-2,3-dione-forming], EC 4.4.1.21
   S-Ribosylhomocysteine -> N-(3-Oxododecanoyl)homoserine lactone + Homocysteine  (cytosol)
   Genes: heo:C694_00520

14. L-Cysteine Hydrogen-Sulfide-Lyase (Deaminating; Pyruvate-Forming), EC 4.1.99.1, 4.4.1.1, 4.4.1.28
   H2O + L-Cysteine -> H2S + NH3 + Pyruvate + H+  (cytosol)
   Genes: hpy:HP0106

15. L-Cystine L-Cysteine-Lyase (Deaminating), EC 4.4.1.1, 4.4.1.8
   L-Cystine + H2O <-> Thiocysteine + NH3 + Pyruvate  (cytosol)
   Genes: hpy:HP0106

16. L-Serine hydro-lyase (deaminating), EC 4.3.1.17
   L-Serine <-> Dehydroalanine + H2O  (cytosol)
   Genes: hpy:HP0132

17. Beta-cystathionase, EC 4.4.1.8
   (2R)-2-azaniumyl-4-{[(2R)-2-azaniumyl-2-carboxylatoethyl]sulfanyl}butanoate + H2O -> NH3 + Pyruvate + Homocysteine  (cytosol)
   Genes: hpy:HP0106

18. Putrescine Aminopropyltransferase, EC 2.5.1.16
   Putrescine + S-Adenosylmethioninamine <-> 5-Methylthioadenosine + H+ + Spermidine  (cytosol)
   Genes: hpy:HP0832

19. S-Adenosylmethioninamine:Spermidine 3-Aminopropyltransferase, EC 2.5.1.16, 2.5.1.22
   Spermine + H+ + 5-Methylthioadenosine <-> Spermidine + S-Adenosylmethioninamine  (cytosol)
   Genes: hpy:HP0832

Subsystem: Cysteine and methionine metabolism